Biosynthesis of cofactors - Microbacterium caowuchunii
KEGG pathway mcaw01240
Organism: Microbacterium caowuchunii (Prokaryotes > Bacteria > Actinomycetota > Microbacterium)
Derived from the reference map by orthology, which does not show that the pathway is active here.
Class: Pathway map

## Riboflavin biosynthesis, plants and bacteria, GTP => riboflavin/FMN/FAD (module M00125, complete in this genome)
1. GTP => 2,5-Diamino-6-(5-phospho-D-ribosylamino)pyrimidin-4(3H)-one. GTP + 4 H2O <=> Formate + 2,5-Diamino-6-(5-phospho-D-ribosylamino)pyrimidin-4(3H)-one + 2 Orthophosphate (R00425, EC 3.5.4.25). Catalysed by 3,4-dihydroxy 2-butanone 4-phosphate synthase / GTP cyclohydrolase II: ribA (F6J84_11695).
2. 2,5-Diamino-6-(5-phospho-D-ribosylamino)pyrimidin-4(3H)-one => 5-Amino-6-(5'-phosphoribosylamino)uracil. 2,5-Diamino-6-(5-phospho-D-ribosylamino)pyrimidin-4(3H)-one + H2O <=> 5-Amino-6-(5'-phosphoribosylamino)uracil + Ammonia (R03459, EC 3.5.4.26). Catalysed by diaminohydroxyphosphoribosylaminopyrimidine deaminase / 5-amino-6-(5-phosphoribosylamino)uracil reductase: ribD (F6J84_11685).
3. 5-Amino-6-(5'-phosphoribosylamino)uracil => 5-Amino-6-(5'-phospho-D-ribitylamino)uracil. 5-Amino-6-(5'-phospho-D-ribitylamino)uracil + NADP+ <=> 5-Amino-6-(5'-phosphoribosylamino)uracil + NADPH + H+ (R03458, EC 1.1.1.193). Catalysed by diaminohydroxyphosphoribosylaminopyrimidine deaminase / 5-amino-6-(5-phosphoribosylamino)uracil reductase: ribD.
4. 5-Amino-6-(5'-phospho-D-ribitylamino)uracil => 5-Amino-6-(1-D-ribitylamino)uracil. 5-Amino-6-(5'-phospho-D-ribitylamino)uracil + H2O <=> 5-Amino-6-(1-D-ribitylamino)uracil + Orthophosphate (R07280, EC 3.1.3.104). Catalysed by 5-amino-6-(5-phospho-D-ribitylamino)uracil phosphatase: F6J84_13040.
5. New starting compound: D-Ribulose 5-phosphate => L-3,4-Dihydroxybutan-2-one 4-phosphate. D-Ribulose 5-phosphate <=> L-3,4-Dihydroxybutan-2-one 4-phosphate + Formate (R07281, EC 4.1.99.12). Catalysed by 3,4-dihydroxy 2-butanone 4-phosphate synthase / GTP cyclohydrolase II: ribA.
6. 5-Amino-6-(1-D-ribitylamino)uracil + L-3,4-Dihydroxybutan-2-one 4-phosphate => 6,7-Dimethyl-8-(D-ribityl)lumazine. 5-Amino-6-(1-D-ribitylamino)uracil + L-3,4-Dihydroxybutan-2-one 4-phosphate <=> 6,7-Dimethyl-8-(D-ribityl)lumazine + 2 H2O + Orthophosphate (R04457, EC 2.5.1.78). Catalysed by 6,7-dimethyl-8-ribityllumazine synthase: F6J84_11700.
7. 6,7-Dimethyl-8-(D-ribityl)lumazine => Riboflavin. 2 6,7-Dimethyl-8-(D-ribityl)lumazine <=> Riboflavin + 5-Amino-6-(1-D-ribitylamino)uracil (R00066, EC 2.5.1.9). Catalysed by riboflavin synthase: F6J84_11690.
8. Riboflavin => FMN. ATP + Riboflavin <=> ADP + FMN (R00549, EC 2.7.1.26). Catalysed by riboflavin kinase / FMN adenylyltransferase: F6J84_10500.
9. FMN => FAD. ATP + FMN <=> Diphosphate + FAD (R00161, EC 2.7.7.2). Catalysed by riboflavin kinase / FMN adenylyltransferase: F6J84_10500.

## Pyrimidine ribonucleotide biosynthesis, UMP => UDP/UTP,CDP/CTP (module M00052, complete in this genome)
1. UMP <=> UDP. ATP + UMP <=> ADP + UDP (R00158, EC 2.7.4.22). Catalysed by uridylate kinase: F6J84_06875.
2. UDP <=> UTP. ATP + UDP <=> ADP + UTP (R00156, EC 2.7.4.6). Catalysed by nucleoside-diphosphate kinase: F6J84_08885.
3. UTP => CTP. ATP + UTP + Ammonia <=> ADP + Orthophosphate + CTP (R00571, EC 6.3.4.2). Catalysed by CTP synthase: F6J84_09890. Alternatively: ATP + UTP + L-Glutamine + H2O <=> ADP + Orthophosphate + CTP + L-Glutamate (R00573, EC 6.3.4.2). Catalysed by CTP synthase: F6J84_09890.
4. CTP <=> CDP. ATP + CDP <=> ADP + CTP (R00570, EC 2.7.4.6). Catalysed by nucleoside-diphosphate kinase: F6J84_08885.

## NAD biosynthesis, aspartate => quinolinate => NAD (module M00115, complete in this genome)
1. L-Aspartate => Iminoaspartate. L-Aspartate + Oxygen <=> Iminoaspartate + Hydrogen peroxide (R00481, EC 1.4.3.16). Catalysed by L-aspartate oxidase: nadB (F6J84_05525).
2. Iminoaspartate => Quinolinate. Quinolinate + 2 H2O + Orthophosphate <=> Iminoaspartate + Glycerone phosphate (R04292, EC 2.5.1.72). Catalysed by quinolinate synthase: nadA (F6J84_05530).
3. Quinolinate => Nicotinate D-ribonucleotide. Nicotinate D-ribonucleotide + Diphosphate + CO2 <=> Quinolinate + 5-Phospho-alpha-D-ribose 1-diphosphate (R03348, EC 2.4.2.19). Catalysed by nicotinate-nucleotide pyrophosphorylase (carboxylating): F6J84_05520.
4. Nicotinate D-ribonucleotide => Deamino-NAD+. ATP + Nicotinate D-ribonucleotide <=> Diphosphate + Deamino-NAD+ (R03005, EC 2.7.7.18). Catalysed by nicotinate-nucleotide adenylyltransferase: F6J84_08810.
5. Deamino-NAD+ => NAD+. ATP + Deamino-NAD+ + L-Glutamine + H2O <=> AMP + Diphosphate + NAD+ + L-Glutamate (R00257, EC 6.3.5.1). Catalysed by NAD+ synthase (glutamine-hydrolysing): F6J84_02695.

## Coenzyme A biosynthesis, pantothenate => CoA (module M00120, complete in this genome)
1. Pantothenate => D-4'-Phosphopantothenate. ATP + Pantothenate <=> ADP + D-4'-Phosphopantothenate (R03018, EC 2.7.1.33). Catalysed by type I pantothenate kinase: F6J84_12385.
2. D-4'-Phosphopantothenate => (R)-4'-Phosphopantothenoyl-L-cysteine. CTP + D-4'-Phosphopantothenate + L-Cysteine <=> CMP + Diphosphate + (R)-4'-Phosphopantothenoyl-L-cysteine (R04231, EC 6.3.2.5). Catalysed by phosphopantothenoylcysteine decarboxylase / phosphopantothenate---cysteine ligase: coaBC (F6J84_01750).
3. (R)-4'-Phosphopantothenoyl-L-cysteine => Pantetheine 4'-phosphate. (R)-4'-Phosphopantothenoyl-L-cysteine <=> Pantetheine 4'-phosphate + CO2 (R03269, EC 4.1.1.36). Catalysed by phosphopantothenoylcysteine decarboxylase / phosphopantothenate---cysteine ligase: coaBC.
4. Pantetheine 4'-phosphate => Dephospho-CoA. ATP + Pantetheine 4'-phosphate <=> Diphosphate + Dephospho-CoA (R03035, EC 2.7.7.3). Catalysed by pantetheine-phosphate adenylyltransferase: coaD (F6J84_06695).
5. Dephospho-CoA => CoA. ATP + Dephospho-CoA <=> ADP + CoA (R00130, EC 2.7.1.24). Catalysed by dephospho-CoA kinase: F6J84_08925.

## Adenine ribonucleotide biosynthesis, IMP => ADP,ATP (module M00049, complete in this genome)
1. IMP => N6-(1,2-Dicarboxyethyl)-AMP. GTP + IMP + L-Aspartate <=> GDP + Orthophosphate + N6-(1,2-Dicarboxyethyl)-AMP (R01135, EC 6.3.4.4). Catalysed by adenylosuccinate synthase: F6J84_00240.
2. N6-(1,2-Dicarboxyethyl)-AMP => AMP. N6-(1,2-Dicarboxyethyl)-AMP <=> Fumarate + AMP (R01083, EC 4.3.2.2). Catalysed by adenylosuccinate lyase: purB (F6J84_15130).
3. AMP => ADP. ATP + AMP <=> 2 ADP (R00127, EC 2.7.4.3). Catalysed by adenylate kinase: F6J84_02280.
4. ADP => ATP. ATP + NDP <=> ADP + Nucleoside triphosphate (R00331, EC 2.7.4.6). Catalysed by nucleoside-diphosphate kinase: F6J84_08885.

## Heme biosynthesis, plants and bacteria, glutamate => heme (module M00121, partly present)
1. L-Glutamate => L-Glutamyl-tRNA(Glu). tRNA(Glu) + L-Glutamate + ATP <=> L-Glutamyl-tRNA(Glu) + Diphosphate + AMP (R05578, EC 6.1.1.17). Catalysed by glutamyl-tRNA synthetase: F6J84_06375.
2. L-Glutamyl-tRNA(Glu) => (S)-4-Amino-5-oxopentanoate. L-Glutamyl-tRNA(Glu) + NADPH + H+ <=> (S)-4-Amino-5-oxopentanoate + tRNA(Glu) + NADP+ (R04109, EC 1.2.1.70). Catalysed by glutamyl-tRNA reductase: F6J84_13785.
3. (S)-4-Amino-5-oxopentanoate => 5-Aminolevulinate. 5-Aminolevulinate <=> (S)-4-Amino-5-oxopentanoate (R02272, EC 5.4.3.8). Catalysed by glutamate-1-semialdehyde 2,1-aminomutase: hemL (F6J84_13735).
4. 5-Aminolevulinate => Porphobilinogen. 2 5-Aminolevulinate <=> Porphobilinogen + 2 H2O (R00036, EC 4.2.1.24). Catalysed by porphobilinogen synthase: hemB (F6J84_13740).
5. Porphobilinogen => Hydroxymethylbilane. 4 Porphobilinogen + H2O <=> Hydroxymethylbilane + 4 Ammonia (R00084, EC 2.5.1.61). Catalysed by hydroxymethylbilane synthase: hemC (F6J84_13750).
6. Hydroxymethylbilane => Uroporphyrinogen III. Hydroxymethylbilane <=> Uroporphyrinogen III + H2O (R03165, EC 4.2.1.75). Catalysed by uroporphyrinogen-III synthase: F6J84_13745.
7. Uroporphyrinogen III => Coproporphyrinogen III. Uroporphyrinogen III <=> Coproporphyrinogen III + 4 CO2 (R03197, EC 4.1.1.37). Catalysed by uroporphyrinogen decarboxylase: hemE (F6J84_13780).
8. Coproporphyrinogen III => Protoporphyrinogen IX. Reaction R03220 or R06895. No gene is listed for this step.
9. Protoporphyrinogen IX => Protoporphyrin. Protoporphyrinogen IX + 3 Oxygen <=> Protoporphyrin + 3 Hydrogen peroxide (R03222, EC 1.3.3.4). Catalysed by protoporphyrinogen/coproporphyrinogen III oxidase: hemG (F6J84_13775).
10. Protoporphyrin => Heme. Protoporphyrin + Fe2+ <=> Heme + 2 H+ (R00310, EC 4.98.1.1). Catalysed by protoporphyrin/coproporphyrin ferrochelatase: F6J84_07095.

## Heme biosynthesis, bacteria, glutamyl-tRNA => coproporphyrin III => heme (module M00926, partly present)
1. L-Glutamyl-tRNA(Glu) => (S)-4-Amino-5-oxopentanoate. Reaction R04109 (F6J84_13785), as in step 2 of module M00121.
2. (S)-4-Amino-5-oxopentanoate => 5-Aminolevulinate. Reaction R02272 (hemL), as in step 3 of module M00121.
3. 5-Aminolevulinate => Porphobilinogen. Reaction R00036 (hemB), as in step 4 of module M00121.
4. Porphobilinogen => Hydroxymethylbilane. Reaction R00084 (hemC), as in step 5 of module M00121.
5. Hydroxymethylbilane => Uroporphyrinogen III. Reaction R03165 (F6J84_13745), as in step 6 of module M00121.
6. Uroporphyrinogen III => Coproporphyrinogen III. Reaction R03197 (hemE), as in step 7 of module M00121.
7. Coproporphyrinogen III => Coproporphyrin III. Coproporphyrinogen III + 3 Oxygen <=> Coproporphyrin III + 3 Hydrogen peroxide (R04178, EC 1.3.3.15). Catalysed by protoporphyrinogen/coproporphyrinogen III oxidase: hemG.
8. Coproporphyrin III => Fe-coproporphyrin III. Fe-coproporphyrin III + 2 H+ <=> Coproporphyrin III + Fe2+ (R11329, EC 4.99.1.9). Catalysed by protoporphyrin/coproporphyrin ferrochelatase: F6J84_07095.
9. Fe-coproporphyrin III => Heme. Reaction R11522. No gene is listed for this step.

## Menaquinone biosynthesis, chorismate (+ polyprenyl-PP) => menaquinol (module M00116, partly present)
1. Chorismate <=> Isochorismate (R01717, EC 5.4.4.2). Catalysed by menaquinone-specific isochorismate synthase: F6J84_02895.
2. Isochorismate => 2-Succinyl-5-enolpyruvyl-6-hydroxy-3-cyclohexene-1-carboxylate. Isochorismate + 2-Oxoglutarate <=> 2-Succinyl-5-enolpyruvyl-6-hydroxy-3-cyclohexene-1-carboxylate + CO2 (R08165, EC 2.2.1.9). Catalysed by 2-succinyl-5-enolpyruvyl-6-hydroxy-3-cyclohexene-1-carboxylate synthase: menD (F6J84_02890).
3. 2-Succinyl-5-enolpyruvyl-6-hydroxy-3-cyclohexene-1-carboxylate => (1R,6R)-6-Hydroxy-2-succinylcyclohexa-2,4-diene-1-carboxylate. Reaction R08166. No gene is listed for this step.
4. (1R,6R)-6-Hydroxy-2-succinylcyclohexa-2,4-diene-1-carboxylate => 2-Succinylbenzoate. 2-Succinylbenzoate + H2O <=> (1R,6R)-6-Hydroxy-2-succinylcyclohexa-2,4-diene-1-carboxylate (R04031, EC 4.2.1.113). Catalysed by o-succinylbenzoate synthase: F6J84_02855, menC (F6J84_13795).
5. 2-Succinylbenzoate => 2-Succinylbenzoyl-CoA. ATP + 2-Succinylbenzoate + CoA <=> AMP + Diphosphate + 2-Succinylbenzoyl-CoA (R04030, EC 6.2.1.26). Catalysed by o-succinylbenzoate---CoA ligase: F6J84_02870.
6. 2-Succinylbenzoyl-CoA => 1,4-Dihydroxy-2-naphthoyl-CoA. 2-Succinylbenzoyl-CoA <=> 1,4-Dihydroxy-2-naphthoyl-CoA + H2O (R07263, EC 4.1.3.36). Catalysed by naphthoate synthase: F6J84_02865.
7. 1,4-Dihydroxy-2-naphthoyl-CoA => 1,4-Dihydroxy-2-naphthoate. Reaction R07262. No gene is listed for this step.
8. 1,4-Dihydroxy-2-naphthoate + all-trans-Polyprenyl diphosphate => Demethylmenaquinol. all-trans-Polyprenyl diphosphate + 1,4-Dihydroxy-2-naphthoate <=> Demethylmenaquinol + Diphosphate + CO2 (R10757, EC 2.5.1.74). Catalysed by 1,4-dihydroxy-2-naphthoate polyprenyltransferase: F6J84_02875.
9. Demethylmenaquinol => Menaquinol. Demethylmenaquinol + S-Adenosyl-L-methionine <=> Menaquinol + S-Adenosyl-L-homocysteine (R09736, EC 2.1.1.163). Catalysed by demethylmenaquinone methyltransferase / 2-methoxy-6-polyprenyl-1,4-benzoquinol methylase: F6J84_02905.

## Tetrahydrofolate biosynthesis, mediated by ribA and trpF, GTP => THF (module M00840, partly present)
1. GTP => 2,5-Diamino-6-(5-phospho-D-ribosylamino)pyrimidin-4(3H)-one. Reaction R00425 (ribA), as in step 1 of module M00125.
2. 2,5-Diamino-6-(5-phospho-D-ribosylamino)pyrimidin-4(3H)-one => Dihydroneopterin phosphate. Reaction R11072. No gene is listed for this step.
3. Dihydroneopterin phosphate => 7,8-Dihydroneopterin. Reaction R04621. No gene is listed for this step.
4. 7,8-Dihydroneopterin => 6-(Hydroxymethyl)-7,8-dihydropterin. 7,8-Dihydroneopterin <=> Glycolaldehyde + 6-(Hydroxymethyl)-7,8-dihydropterin (R03504, EC 4.1.2.25). Catalysed by 7,8-dihydroneopterin aldolase/epimerase/oxygenase: folB (F6J84_01190).
5. 6-(Hydroxymethyl)-7,8-dihydropterin => 6-Hydroxymethyl-7,8-dihydropterin diphosphate. ATP + 6-(Hydroxymethyl)-7,8-dihydropterin <=> AMP + 6-Hydroxymethyl-7,8-dihydropterin diphosphate (R03503, EC 2.7.6.3). Catalysed by 2-amino-4-hydroxy-6-hydroxymethyldihydropteridine diphosphokinase: folK (F6J84_01195).
6. From the product of step 4: 6-(Hydroxymethyl)-7,8-dihydropterin => Dihydropteroate. 6-(Hydroxymethyl)-7,8-dihydropterin + 4-Aminobenzoate <=> Dihydropteroate + H2O (R03066, EC 2.5.1.15). Catalysed by dihydropteroate synthase: folP (F6J84_01185).
7. From the product of step 5: 6-Hydroxymethyl-7,8-dihydropterin diphosphate => Dihydropteroate. 6-Hydroxymethyl-7,8-dihydropterin diphosphate + 4-Aminobenzoate <=> Diphosphate + Dihydropteroate (R03067, EC 2.5.1.15). Catalysed by dihydropteroate synthase: folP.
8. Dihydropteroate => Dihydrofolate. ATP + Dihydropteroate + L-Glutamate <=> ADP + Orthophosphate + Dihydrofolate (R02237, EC 6.3.2.12, 6.3.2.17). Catalysed by dihydrofolate synthase / folylpolyglutamate synthase: F6J84_08895.
9. Dihydrofolate <=> Tetrahydrofolate. Tetrahydrofolate + NAD+ <=> Dihydrofolate + NADH + H+ (R00936, EC 1.5.1.3). Catalysed by dihydrofolate reductase: F6J84_10300. Alternatively: Tetrahydrofolate + NADP+ <=> Dihydrofolate + NADPH + H+ (R00939, EC 1.5.1.3). Catalysed by dihydrofolate reductase: F6J84_10300.

## De novo pyrimidine biosynthesis, glutamine (+ PRPP) => UMP (module M00051, partly present)
1. L-Glutamine => Carbamoyl phosphate. 2 ATP + L-Glutamine + HCO3- + H2O <=> 2 ADP + Orthophosphate + L-Glutamate + Carbamoyl phosphate (R00575, EC 6.3.5.5). Catalysed by carbamoyl-phosphate synthase large subunit: carB (F6J84_07845); carbamoyl-phosphate synthase small subunit: carA (F6J84_07850).
2. Carbamoyl phosphate => N-Carbamoyl-L-aspartate. Carbamoyl phosphate + L-Aspartate <=> Orthophosphate + N-Carbamoyl-L-aspartate (R01397, EC 2.1.3.2). Catalysed by aspartate carbamoyltransferase catalytic subunit: F6J84_07865.
3. N-Carbamoyl-L-aspartate => (S)-Dihydroorotate. (S)-Dihydroorotate + H2O <=> N-Carbamoyl-L-aspartate (R01993, EC 3.5.2.3). Catalysed by dihydroorotase: F6J84_07860.
4. (S)-Dihydroorotate => Orotate. (S)-Dihydroorotate + Quinone <=> Orotate + Hydroquinone (R01868, EC 1.3.5.2). Catalysed by dihydroorotate dehydrogenase: F6J84_09360.
5. Orotate + 5-Phospho-alpha-D-ribose 1-diphosphate => Orotidine 5'-phosphate. Orotidine 5'-phosphate + Diphosphate <=> Orotate + 5-Phospho-alpha-D-ribose 1-diphosphate (R01870, EC 2.4.2.10). Catalysed by orotate phosphoribosyltransferase: F6J84_14455.
6. Orotidine 5'-phosphate => UMP. Orotidine 5'-phosphate <=> UMP + CO2 (R00965, EC 4.1.1.23). Catalysed by orotidine-5'-phosphate decarboxylase: pyrF (F6J84_07840).

## NAD biosynthesis, tryptophan => quinolinate => NAD (module M00912, partly present)
1. L-Tryptophan => L-Formylkynurenine. L-Tryptophan + Oxygen <=> L-Formylkynurenine (R00678, EC 1.13.11.11). Catalysed by tryptophan 2,3-dioxygenase: kynA (F6J84_14825).
2. L-Formylkynurenine => L-Kynurenine. Reaction R01959. No gene is listed for this step.
3. L-Kynurenine => 3-Hydroxy-L-kynurenine. Reaction R01960. No gene is listed for this step.
4. 3-Hydroxy-L-kynurenine => 3-Hydroxyanthranilate. 3-Hydroxy-L-kynurenine + H2O <=> 3-Hydroxyanthranilate + L-Alanine (R02668, EC 3.7.1.3). Catalysed by kynureninase: F6J84_14835.
5. 3-Hydroxyanthranilate => 2-Amino-3-carboxymuconate semialdehyde. Reaction R02665. No gene is listed for this step.
6. 2-Amino-3-carboxymuconate semialdehyde => Quinolinate. Quinolinate + H2O <=> 2-Amino-3-carboxymuconate semialdehyde (R04293). Non-enzymatic.
7. Quinolinate => Nicotinate D-ribonucleotide. Reaction R03348 (F6J84_05520), as in step 3 of module M00115.
8. Nicotinate D-ribonucleotide => Deamino-NAD+. Reaction R03005 (F6J84_08810), as in step 4 of module M00115.
9. Deamino-NAD+ => NAD+. Reaction R00257 (F6J84_02695), as in step 5 of module M00115.

## F420 biosynthesis, archaea (module M00378, partly present)
1. 5-Amino-6-(1-D-ribitylamino)uracil => 5-Amino-5-(4-hydroxybenzyl)-6-(D-ribitylimino)-5,6-dihydrouracil. Reaction R12161. No gene is listed for this step.
2. 5-Amino-5-(4-hydroxybenzyl)-6-(D-ribitylimino)-5,6-dihydrouracil => 7,8-Didemethyl-8-hydroxy-5-deazariboflavin. Reaction R12162. No gene is listed for this step.
3. New starting compound: (2S)-2-Phospholactate => (2S)-Lactyl-2-diphospho-5'-guanosine. (2S)-2-Phospholactate + GTP <=> (2S)-Lactyl-2-diphospho-5'-guanosine + Diphosphate (R09397, EC 2.7.7.68). Catalysed by 2-phospho-L-lactate/phosphoenolpyruvate guanylyltransferase: F6J84_13725.
4. (2S)-Lactyl-2-diphospho-5'-guanosine + 7,8-Didemethyl-8-hydroxy-5-deazariboflavin => Coenzyme F420-0. 7,8-Didemethyl-8-hydroxy-5-deazariboflavin + (2S)-Lactyl-2-diphospho-5'-guanosine <=> Coenzyme F420-0 + GMP (R09398, EC 2.7.8.28). Catalysed by LPPG:FO 2-phospho-L-lactate transferase: cofD (F6J84_13730).
5. Coenzyme F420-0 => Coenzyme F420-1. Coenzyme F420-0 + GTP + L-Glutamate <=> Coenzyme F420-1 + GDP + Orthophosphate (R09399, EC 6.3.2.31). Catalysed by coenzyme F420-0:L-glutamate ligase / coenzyme F420-1:gamma-L-glutamate ligase: F6J84_03245.
6. Coenzyme F420-1 => Coenzyme F420. Coenzyme F420-1 + GTP + L-Glutamate <=> Coenzyme F420 + GDP + Orthophosphate (R09400, EC 6.3.2.34). Catalysed by coenzyme F420-0:L-glutamate ligase / coenzyme F420-1:gamma-L-glutamate ligase: F6J84_03245.

## Molybdenum cofactor biosynthesis, GTP => molybdenum cofactor (module M00880, partly present)
1. GTP => (8S)-3',8-Cyclo-7,8-dihydroguanosine 5'-triphosphate. GTP + S-Adenosyl-L-methionine + Reduced acceptor <=> (8S)-3',8-Cyclo-7,8-dihydroguanosine 5'-triphosphate + 5'-Deoxyadenosine + L-Methionine + Acceptor (R09394, EC 4.1.99.22). Catalysed by GTP 3',8-cyclase: moaA (F6J84_03545).
2. (8S)-3',8-Cyclo-7,8-dihydroguanosine 5'-triphosphate => Precursor Z. (8S)-3',8-Cyclo-7,8-dihydroguanosine 5'-triphosphate + H2O <=> Precursor Z + Diphosphate (R11372, EC 4.6.1.17). Catalysed by cyclic pyranopterin monophosphate synthase: moaC (F6J84_03485).
3. Precursor Z => Molybdopterin. Precursor Z + 2 Thiocarboxy-[sulfur-carrier protein] <=> Molybdopterin + 2 Sulfur-carrier protein (R09395, EC 2.8.1.12). Catalysed by molybdopterin synthase catalytic subunit: F6J84_03465.
4. Molybdopterin => Adenylated molybdopterin. Reaction R09726. No gene is listed for this step.
5. Adenylated molybdopterin => Molybdoenzyme molybdenum cofactor. Adenylated molybdopterin + Molybdate <=> Molybdoenzyme molybdenum cofactor + AMP + H2O (R09735, EC 2.10.1.1). Catalysed by molybdopterin molybdotransferase: F6J84_03490.

## C1-unit interconversion, prokaryotes (module M00140, partly present)
1. Tetrahydrofolate => 5,10-Methylenetetrahydrofolate. 5,10-Methylenetetrahydrofolate + Glycine + H2O <=> Tetrahydrofolate + L-Serine (R00945, EC 2.1.2.1). Catalysed by glycine hydroxymethyltransferase: F6J84_11820.
2. 5,10-Methylenetetrahydrofolate <=> 5,10-Methenyltetrahydrofolate. 5,10-Methylenetetrahydrofolate + NADP+ <=> 5,10-Methenyltetrahydrofolate + NADPH (R01220, EC 1.5.1.5). Catalysed by methylenetetrahydrofolate dehydrogenase (NADP+) / methenyltetrahydrofolate cyclohydrolase: F6J84_11815.
3. 5,10-Methenyltetrahydrofolate <=> 10-Formyltetrahydrofolate. 5,10-Methenyltetrahydrofolate + H2O <=> 10-Formyltetrahydrofolate + H+ (R01655, EC 3.5.4.9). Catalysed by methylenetetrahydrofolate dehydrogenase (NADP+) / methenyltetrahydrofolate cyclohydrolase: F6J84_11815.
4. 10-Formyltetrahydrofolate => Tetrahydrofolate. Reaction R00943. No gene is listed for this step.

## Pantothenate biosynthesis, valine/L-aspartate => pantothenate (module M00119, partly present)
1. L-Valine <=> 3-Methyl-2-oxobutanoic acid. L-Valine + 2-Oxoglutarate <=> 3-Methyl-2-oxobutanoic acid + L-Glutamate (R01214, EC 2.6.1.42). Catalysed by branched-chain amino acid aminotransferase: F6J84_06360.
2. 3-Methyl-2-oxobutanoic acid => 2-Dehydropantoate. 5,10-Methylenetetrahydrofolate + 3-Methyl-2-oxobutanoic acid + H2O <=> Tetrahydrofolate + 2-Dehydropantoate (R01226, EC 2.1.2.11). Catalysed by 3-methyl-2-oxobutanoate hydroxymethyltransferase: panB (F6J84_13500).
3. 2-Dehydropantoate => (R)-Pantoate. Reaction R02472. No gene is listed for this step.
4. New starting compound: L-Aspartate => beta-Alanine. Reaction R00489. No gene is listed for this step.
5. (R)-Pantoate + beta-Alanine => Pantothenate. ATP + (R)-Pantoate + beta-Alanine <=> AMP + Diphosphate + Pantothenate (R02473, EC 6.3.2.1). Catalysed by pantoate--beta-alanine ligase: F6J84_13510.

## Further reactions
  3-Ketoglutaryl-[acp] methyl ester => 3-Hydroxyglutaryl-[acp] methyl ester. 3-Ketoglutaryl-[acp] methyl ester + NADPH + H+ <=> 3-Hydroxyglutaryl-[acp] methyl ester + NADP+ (R10116, EC 1.1.1.100). Catalysed by 3-oxoacyl-[acyl-carrier protein] reductase: F6J84_07390, F6J84_09685, F6J84_14080, F6J84_14655.
  3-Ketopimeloyl-[acp] methyl ester => 3-Hydroxypimeloyl-[acp] methyl ester. 3-Ketopimeloyl-[acp] methyl ester + NADPH + H+ <=> 3-Hydroxypimeloyl-[acp] methyl ester + NADP+ (R10120, EC 1.1.1.100). Catalysed by 3-oxoacyl-[acyl-carrier protein] reductase: F6J84_07390, F6J84_09685, F6J84_14080, F6J84_14655.
  Thiamin monophosphate => Thiamin diphosphate. ATP + Thiamin monophosphate <=> ADP + Thiamin diphosphate (R00617, EC 2.7.4.16). Catalysed by thiamine-monophosphate kinase: thiL (F6J84_06675).
  2-Methoxy-6-all-trans-polyprenyl-1,4-benzoquinol => 5-Methoxy-2-methyl-3-(all-trans-polyprenyl)benzene-1,4-diol. S-Adenosyl-L-methionine + 2-Methoxy-6-all-trans-polyprenyl-1,4-benzoquinol <=> S-Adenosyl-L-homocysteine + 5-Methoxy-2-methyl-3-(all-trans-polyprenyl)benzene-1,4-diol (R09737, EC 2.1.1.201). Catalysed by demethylmenaquinone methyltransferase / 2-methoxy-6-polyprenyl-1,4-benzoquinol methylase: F6J84_02905.
  D-Fructose 6-phosphate => D-Mannose 6-phosphate. D-Mannose 6-phosphate <=> D-Fructose 6-phosphate (R00772, EC 5.3.1.8). Catalysed by mannose-6-phosphate isomerase: manA (F6J84_11195).
  D-Glucose 1-phosphate => UDP-glucose. UTP + D-Glucose 1-phosphate <=> Diphosphate + UDP-glucose (R00289, EC 2.7.7.9). Catalysed by UTP--glucose-1-phosphate uridylyltransferase: galU (F6J84_04620).
  UDP-glucose => UDP-glucuronate. UDP-glucose + H2O + 2 NAD+ <=> UDP-glucuronate + 2 NADH + 2 H+ (R00286, EC 1.1.1.22). Catalysed by UDPglucose 6-dehydrogenase: F6J84_02145, F6J84_12565.
  2-Oxo-3-hydroxy-4-phosphobutanoate <=> O-Phospho-4-hydroxy-L-threonine. O-Phospho-4-hydroxy-L-threonine + 2-Oxoglutarate <=> 2-Oxo-3-hydroxy-4-phosphobutanoate + L-Glutamate (R05085, EC 2.6.1.52). Catalysed by phosphoserine aminotransferase: F6J84_04215.
  (2R)-O-Phospho-3-sulfolactate => (2R)-3-Sulfolactate. (2R)-O-Phospho-3-sulfolactate + H2O <=> (2R)-3-Sulfolactate + Orthophosphate (R05789, EC 3.1.3.71). Catalysed by 2-phosphosulfolactate phosphatase: F6J84_01995.
  3-Sulfopyruvate => Sulfoacetaldehyde. 3-Sulfopyruvate <=> Sulfoacetaldehyde + CO2 (R05774, EC 4.1.1.79). Catalysed by sulfopyruvate decarboxylase subunit alpha: F6J84_00470; sulfopyruvate decarboxylase subunit beta: F6J84_00465.
  3-Aminopropanal => beta-Alanine. 3-Aminopropanal + NAD+ + H2O <=> beta-Alanine + NADH + H+ (R00904, EC 1.2.1.3). Catalysed by aldehyde dehydrogenase (NAD+): F6J84_03125, F6J84_13440.
  D-Ribose 5-phosphate + D-Glyceraldehyde 3-phosphate + L-Glutamine => Pyridoxal phosphate. D-Ribose 5-phosphate + D-Glyceraldehyde 3-phosphate + L-Glutamine <=> Pyridoxal phosphate + L-Glutamate + 3 H2O + Orthophosphate (R10089, EC 4.3.3.6). Catalysed by pyridoxal 5'-phosphate synthase pdxS subunit: pdxS (F6J84_08030); pyridoxal 5'-phosphate synthase pdxT subunit: pdxT (F6J84_08025).
  Chorismate => 4-Amino-4-deoxychorismate. Chorismate + L-Glutamine <=> 4-Amino-4-deoxychorismate + L-Glutamate (R01716, EC 2.6.1.85). Catalysed by para-aminobenzoate synthetase component II: F6J84_00090; para-aminobenzoate synthetase component I: F6J84_08630.
  4-Amino-4-deoxychorismate => 4-Aminobenzoate. 4-Amino-4-deoxychorismate <=> 4-Aminobenzoate + Pyruvate (R05553, EC 4.1.3.38). Catalysed by 4-amino-4-deoxychorismate lyase: F6J84_03960.
  Heme => Heme O. Heme + H2O + trans,trans-Farnesyl diphosphate <=> Heme O + Diphosphate (R07411, EC 2.5.1.141). Catalysed by heme o synthase: F6J84_07290.
  Heme O => Heme A. Heme O + H2O + 2 Acceptor <=> Heme A + 2 Reduced acceptor (R07412, EC 1.17.99.9). Catalysed by heme a synthase: F6J84_07300.
  GTP => 7,8-Dihydroneopterin 3'-triphosphate. GTP + H2O <=> 7,8-Dihydroneopterin 3'-triphosphate + Formate (R00424, EC 3.5.4.16). Catalysed by GTP cyclohydrolase IA: F6J84_01180, F6J84_14250.
  NAD+ => NADP+. ATP + NAD+ <=> ADP + NADP+ (R00104, EC 2.7.1.23). Catalysed by NAD+ kinase: F6J84_09900.
  Dihydrofolate <=> Folate. Dihydrofolate + NAD+ <=> Folate + NADH + H+ (R02235, EC 1.5.1.3). Catalysed by dihydrofolate reductase: F6J84_10300.
  Folate => Tetrahydrofolate. Tetrahydrofolate + 2 NAD+ <=> Folate + 2 NADH + 2 H+ (R00937, EC 1.5.1.3). Catalysed by dihydrofolate reductase: F6J84_10300.
  Tetrahydrofolate <=> THF-L-glutamate. ATP + Tetrahydrofolate + L-Glutamate <=> ADP + Orthophosphate + THF-L-glutamate (R00942, EC 6.3.2.17). Catalysed by dihydrofolate synthase / folylpolyglutamate synthase: F6J84_08895.
  Folate => Tetrahydrofolate. Tetrahydrofolate + 2 NADP+ <=> Folate + 2 NADPH + 2 H+ (R00940, EC 1.5.1.3). Catalysed by dihydrofolate reductase: F6J84_10300.
  Dihydrofolate <=> Folate. Dihydrofolate + NADP+ <=> Folate + NADPH + H+ (R02236, EC 1.5.1.3). Catalysed by dihydrofolate reductase: F6J84_10300.
  Enzyme N6-(dihydrolipoyl)lysine <=> Enzyme N6-(lipoyl)lysine. Enzyme N6-(dihydrolipoyl)lysine + NAD+ <=> Enzyme N6-(lipoyl)lysine + NADH + H+ (R07618, EC 1.8.1.4). Catalysed by dihydrolipoyl dehydrogenase: lpdA (F6J84_08275), lpdA (F6J84_09570).
  Pyridoxal <=> Pyridoxal phosphate. ATP + Pyridoxal <=> ADP + Pyridoxal phosphate (R00174, EC 2.7.1.35). Catalysed by pyridoxine kinase: pdxY (F6J84_08040).
  L-Methionine => S-Adenosyl-L-methionine. Orthophosphate + Diphosphate + S-Adenosyl-L-methionine <=> ATP + L-Methionine + H2O (R00177, EC 2.5.1.6). Catalysed by S-adenosylmethionine synthetase: F6J84_07825.
  Nicotinamide => Nicotinate. Nicotinamide + H2O <=> Nicotinate + Ammonia (R01268, EC 3.5.1.19). Catalysed by nicotinamidase/pyrazinamidase: F6J84_03870.
  Nicotinate => Nicotinate D-ribonucleotide. Nicotinate D-ribonucleotide + Diphosphate + ADP + Orthophosphate <=> Nicotinate + 5-Phospho-alpha-D-ribose 1-diphosphate + ATP + H2O + H+ (R01724, EC 6.3.4.21). Catalysed by nicotinate phosphoribosyltransferase: F6J84_05900.
  Pyridoxine <=> Pyridoxine phosphate. ATP + Pyridoxine <=> ADP + Pyridoxine phosphate (R01909, EC 2.7.1.35). Catalysed by pyridoxine kinase: pdxY.
  L-Cysteine => [Enzyme]-S-sulfanylcysteine. [Enzyme]-cysteine + L-Cysteine <=> [Enzyme]-S-sulfanylcysteine + L-Alanine (R07460, EC 2.8.1.7). Catalysed by cysteine desulfurase: F6J84_05515, F6J84_06940.
  Octanoic acid => [Lipoyl-carrier protein E2]-N6-octanoyl-L-lysine. ATP + Octanoic acid + Lipoyl-carrier protein E2 <=> [Lipoyl-carrier protein E2]-N6-octanoyl-L-lysine + AMP + Diphosphate (R12429, EC 6.3.1.20). Catalysed by lipoate---protein ligase: F6J84_13110.
  7,8-Dihydrobiopterin => Tetrahydrobiopterin. Tetrahydrobiopterin + NADP+ <=> 7,8-Dihydrobiopterin + NADPH + H+ (R11765, EC 1.5.1.3). Catalysed by dihydrofolate reductase: F6J84_10300.
  THF-polyglutamate <=> THF-polyglutamate. ATP + THF-polyglutamate(n) + L-Glutamate <=> ADP + Orthophosphate + THF-polyglutamate(n+1) (R04241, EC 6.3.2.17). Catalysed by dihydrofolate synthase / folylpolyglutamate synthase: F6J84_08895.

## Modules complete in this genome
  Riboflavin biosynthesis, plants and bacteria, GTP => riboflavin/FMN/FAD (M00125)
  Adenine ribonucleotide biosynthesis, IMP => ADP,ATP (M00049)
  Pyrimidine ribonucleotide biosynthesis, UMP => UDP/UTP,CDP/CTP (M00052)
  NAD biosynthesis, aspartate => quinolinate => NAD (M00115)
  Coenzyme A biosynthesis, pantothenate => CoA (M00120)
  Pyridoxal phosphate biosynthesis, R5P + glyceraldehyde-3P + glutamine => pyridoxal-P (M00916)
